Starch and sucrose metabolism in Mycobacterium avium subsp paratuberculosis JQ5
Subsystem of AGORA2 Mycobacterium avium subsp paratuberculosis JQ5, a genome-scale metabolic model of Mycobacterium avium subsp paratuberculosis JQ5, version 2.01. It holds 12 reactions and 16 genes.
Reactions are grouped by the subsystem they have in other AGORA2 strains.

reaction | equation | compartment | EC | gene rule | PMID
1,4-beta-D-Glucan glucohydrolase | cellobiose + H2O → 2 D-glucose | cytoplasm | 3.2.1.21 | WP_003874044.1 | -
beta-glucosidase (methyl-alpha-D-glucoside) | H2O + alpha-Methyl-D-glucoside ⇌ D-glucose + methanol | cytoplasm | 3.2.1.21 | WP_003874044.1 | -
beta-glucosidase | H2O + beta-Methylglucoside ⇌ D-glucose + methanol | cytoplasm | 3.2.1.21 | WP_003874044.1 | -
Sucrose:sucrose 1F-beta-D-fructosyltransferase | 2 Sucrose ⇌ 1F-beta-D-Fructosylsucrose + D-glucose | cytoplasm | - | WP_003873200.1 or GYW_RS0105685 | -
glycogen phosphorylase | Glycogen + phosphate → D-Glucose 1-phosphate | cytoplasm | - | GYW_RS0105695 or WP_016705610.1 | -
3 phospho D glyceroyl phosphate alpha D glucose 1 phosphate 6 phosphotransferase | 3-Phospho-D-glyceroyl phosphate + D-Glucose 1-phosphate ⇌ 3-Phospho-D-glycerate + Alpha-D-Glucose 1,6-bisphosphate | cytoplasm | - | WP_003874997.1 or GYW_RS0114830 | -
maltose trehalose isomerase | Trehalose ⇌ Maltose | cytoplasm | 5.4.99.16 | GYW_RS0111060 or WP_003874243.1 or WP_003873066.1 or WP_003876119.1 or WP_003877225.1 or GYW_RS0120580 or GYW_RS0104970 | -
Amylomaltase (maltotriose) | Maltose + maltotriose → D-glucose + Maltotetraose | cytoplasm | 2.4.1.25 | GYW_RS0122370 | -
Amylomaltase (maltotetraose) | Maltose + Maltotetraose → D-glucose + maltopentaose | cytoplasm | 2.4.1.25 | GYW_RS0122370 | -
Amylomaltase (maltopentaose) | Maltose + maltopentaose → D-glucose + Maltohexaose | cytoplasm | 2.4.1.25 | GYW_RS0122370 | -
Amylomaltase (maltohexaose) | Maltose + Maltohexaose → D-glucose + maltoheptaose | cytoplasm | 2.4.1.25 | GYW_RS0122370 | -
alpha,alpha-trehalose-phosphate synthase (UDP-forming) | D-Glucose 6-phosphate + UDPglucose → H+ + alpha,alpha-Trehalose 6-phosphate + UDP | cytoplasm | 2.4.1.15 | GYW_RS0118605 | -

Genes: GYW_RS0122370, WP_003874044.1, WP_003874997.1, GYW_RS0114830, GYW_RS0105695, WP_016705610.1, GYW_RS0111060, WP_003874243.1, WP_003873066.1, WP_003876119.1, WP_003877225.1, GYW_RS0120580, GYW_RS0104970, WP_003873200.1, GYW_RS0105685, GYW_RS0118605